A KEGG organism pathway
Organism: Cereibacter sphaeroides ATCC 17029 (Prokaryotes > Bacteria > Alphaproteobacteria > Cereibacter)
Projected from a reference pathway through KEGG orthologs, so not all of it need apply to this organism.

[Reactions]
  di-trans,poly-cis-Undecaprenyl diphosphate => di-trans,poly-cis-Undecaprenyl phosphate. di-trans,poly-cis-Undecaprenyl diphosphate + H2O <=> di-trans,poly-cis-Undecaprenyl phosphate + Orthophosphate (R05627, EC 3.6.1.27). Catalysed by undecaprenyl-diphosphatase: Rsph17029_2811; undecaprenyl-diphosphatase: Rsph17029_1755, Rsph17029_0835.
  N-Acetyl-alpha-D-glucosaminyl-diphospho-ditrans,octacis-undecaprenol + UDP-N-acetyl-D-mannosamine => N-Acetyl-beta-D-mannosaminyl-(1->4)-N-acetyl-alpha-D-glucosaminyl-diphospho-ditrans,octacis-undecaprenol. UDP-N-acetyl-D-mannosamine + N-Acetyl-alpha-D-glucosaminyl-diphospho-ditrans,octacis-undecaprenol <=> N-Acetyl-beta-D-mannosaminyl-(1->4)-N-acetyl-alpha-D-glucosaminyl-diphospho-ditrans,octacis-undecaprenol + UDP (R06129, EC 2.4.1.187). Catalysed by N-acetylglucosaminyldiphosphoundecaprenol N-acetyl-beta-D-mannosaminyltransferase: Rsph17029_3698.

Name of this pathway: Teichoic acid biosynthesis - Cereibacter sphaeroides ATCC 17029
KEGG pathway rsh00552
Class: Metabolism > Glycan biosynthesis and metabolism
